Membrane Lipid Metabolism in an organism or community that the file does not name
Subsystem of SRR9274813.asm1 (Gibbons-Lab/2021_microbiome_course_data), a genome-scale metabolic model of an organism or community that the file does not name. It holds 8 reactions and 3 genes.
The model file names no subsystems; reactions are grouped by the subsystem or pathway that their identifiers have in BiGG, VMH, KEGG or MetaCyc, so a group may be only a fragment of its pathway.

1. Acetyl-CoA C-acyltransferase (hexanoyl-CoA) (r) (ACACT3r), EC 2.3.1.9
   Acetyl-CoA + Hexanoyl-CoA (n-C6:0CoA) <-> 3-Oxooctanoyl-CoA + Coenzyme A  (cytosol)

2. Acetyl-CoA carboxylase (ACCOAC), EC 6.4.1.2
   Acetyl-CoA + ATP + Bicarbonate -> ADP + H+ + Malonyl CoA + Phosphate  (cytosol)
   Genes: k141_50_131 or k141_50_132 or (k141_50_131 and k141_50_132)

3. Malonyl-CoA-ACP transacylase (MCOATA), EC 2.3.1.-, 2.3.1.0, 2.3.1.39, 2.3.1.85, 2.3.1.86
   Acyl carrier protein + Malonyl CoA <-> Coenzyme A + Malonyl-[acyl-carrier protein]  (cytosol)
   Genes: k141_50_130

4. Acyl-CoA dehydrogenase (decanoyl-CoA) (ACOAD4f), EC 1.3.99.3
   Decanoyl-CoA (n-C10:0CoA) + Flavin adenine dinucleotide oxidized <-> Trans-Dec-2-enoyl-CoA + Flavin adenine dinucleotide reduced  (cytosol)

5. Acyl-CoA dehydrogenase (tetradecanoyl-CoA) (ACOAD6f), EC 1.3.3.6, 1.3.8.7, 1.3.8.8, 1.3.8.9, 1.3.99.-, 1.3.99.3
   Flavin adenine dinucleotide oxidized + Tetradecanoyl-CoA (n-C14:0CoA) <-> Flavin adenine dinucleotide reduced + Trans-Tetradec-2-enoyl-CoA  (cytosol)

6. 3-cis-2-trans-enoyl-CoA isomerase (CTECOAI6), EC 5.3.3.8
   Tetradecenoyl-CoA (n-C14:1CoA) <-> Trans-Tetradec-2-enoyl-CoA  (cytosol)

7. Acyl-CoA dehydrogenase (hexadecanoyl-CoA) (ACOAD7f), EC 1.3.3.6, 1.3.8.7, 1.3.8.8, 1.3.8.9, 1.3.99.-, 1.3.99.3
   Flavin adenine dinucleotide oxidized + Palmitoyl-CoA (n-C16:0CoA) <-> Flavin adenine dinucleotide reduced + Trans-Hexadec-2-enoyl-CoA  (cytosol)

8. 3-cis-2-trans-enoyl-CoA isomerase (CTECOAI7), EC 5.3.3.8
   Hexadecenoyl-CoA (n-C16:1CoA) <-> Trans-Hexadec-2-enoyl-CoA  (cytosol)

Genes: k141_50_131, k141_50_132, k141_50_130